One subsystem of Path2Models BMID000000142704, a genome-scale metabolic model of Streptococcus suis (strain GZ1): 3 reactions and 4 genes.
The model assigns no subsystems; reactions are grouped by the KEGG pathway of their KEGG reaction, so a group may be only a fragment of its pathway. Arrows are two-way because the pipeline did not curate directions.

1. D-alanine:D-alanine ligase (ADP-forming), EC 6.3.2.4
   H(+) + D-alanyl-D-alanine + ADP + phosphate <=> 2 D-alanine zwitterion + ATP  (intracellular)
   Genes: SSGZ1_1200

2. alanine racemase, EC 5.1.1.1
   D-alanine zwitterion <=> L-alanine zwitterion  (intracellular)
   Genes: SSGZ1_1633

3. D-Alanine:poly(ribitol phosphate) ligase (AMP-forming), EC 6.1.1.13
   H(+) + diphosphate(3-) + AMP + O-D-alanyl-poly(ribitol phosphate) <=> D-alanine zwitterion + poly(ribitol phosphate) + ATP  (intracellular)
   Genes: SSGZ1_0629 or SSGZ1_0631

Genes: SSGZ1_1200, SSGZ1_1633, SSGZ1_0629, SSGZ1_0631

Subsystem: D-Alanine metabolism